AGORA2 Enterococcus faecalis B1327: Purine catabolism
Organism: Enterococcus faecalis B1327
12 reactions and 12 genes.

1. 5aizc decarboxylase, EC 4.1.1.21
   5-amino-1-(5-phospho-D-ribosyl)imidazole-4-carboxylate + proton => 5-amino-1-(5-phospho-D-ribosyl)imidazole + Carbon dioxide  (cytosol)
   Genes: (QAI_RS11540 and (QAI_RS11535 or QAI_RS14040)) or (QAI_RS14040 or QAI_RS11535) or QAI_RS11540

2. Adenosine Deaminase, EC 3.5.4.4
   Adenosine + Water + proton => Inosine + Ammonium  (cytosol)
   Genes: QAI_RS19430

3. Purine-Nucleoside Phosphorylase (Inosine), EC 2.4.2.1, 2.4.2.15
   Inosine + hydrogenphosphate <=> Hypoxanthine + alpha-D-Ribose 1-phosphate  (cytosol)
   Genes: QAI_RS19495 or QAI_RS19490

4. Purine-Nucleoside Phosphorylase (Deoxyinosine), EC 2.4.2.1, 2.4.2.4
   Deoxyinosine + hydrogenphosphate <=> 2-Deoxy-D-ribose 1-phosphate + Hypoxanthine  (cytosol)
   Genes: QAI_RS19490 or QAI_RS19495

5. Purine-Nucleoside Phosphorylase (Deoxyadenosine), EC 2.4.2.1
   2-deoxyadenosine + hydrogenphosphate <=> 2-Deoxy-D-ribose 1-phosphate + Adenine  (cytosol)
   Genes: QAI_RS19490 or QAI_RS19495

6. Purine-Nucleoside Phosphorylase (Deoxyguanosine), EC 2.4.2.1, 2.4.2.4
   Deoxyguanosine + hydrogenphosphate <=> 2-Deoxy-D-ribose 1-phosphate + Guanine  (cytosol)
   Genes: QAI_RS19495 or QAI_RS19490

7. Purine-Nucleoside Phosphorylase (Guanosine), EC 2.4.2.1, 2.4.2.15
   Guanosine + hydrogenphosphate <=> Guanine + alpha-D-Ribose 1-phosphate  (cytosol)
   Genes: QAI_RS19490 or QAI_RS19495

8. adenosine hydrolase, EC 3.2.2.8
   Adenosine + Water => Adenine + D-ribose  (cytosol)
   Genes: QAI_RS12160

9. allantoinase, EC 3.5.2.5
   Allantoin + Water => allantoate + proton  (cytosol)
   Genes: QAI_RS17210

10. 5-Nucleotidase (IMP), EC 3.1.3.5, 3.1.3.99
   Water + IMP => Inosine + hydrogenphosphate  (cytosol)
   Genes: QAI_RS19110

11. xanthine phosphoribosyltransferase, EC 2.4.2.22, 2.4.2.8
   5-Phospho-alpha-D-ribose 1-diphosphate + Xanthine => Diphosphate + Xanthosine 5-phosphate  (cytosol)
   Genes: QAI_RS19850 or QAI_RS14055

12. Xanthine:NAD+ Oxidoreductase, EC 1.17.1.4
   Water + Nicotinamide adenine dinucleotide + Xanthine => proton + Nicotinamide adenine dinucleotide - reduced + Urate  (cytosol)
   Genes: QAI_RS14860 and QAI_RS14860 and unknown gene

Genes: QAI_RS11540, QAI_RS11535, QAI_RS14040, QAI_RS19430, QAI_RS12160, QAI_RS17210, QAI_RS19110, QAI_RS19490, QAI_RS19495, QAI_RS19850, QAI_RS14055, QAI_RS14860